A KEGG organism pathway
Organism: Cupriavidus sp. USMAA2-4 (Prokaryotes > Bacteria > Betaproteobacteria > Cupriavidus)
Derived from the reference map by orthology, which does not show that the pathway is active here.

## Reaction sequence 1
Step 1: D-Fructose 6-phosphate => D-Glucosamine 6-phosphate. L-Glutamine + D-Fructose 6-phosphate <=> L-Glutamate + D-Glucosamine 6-phosphate (R00768, EC 2.6.1.16). Catalysed by glutamine---fructose-6-phosphate transaminase (isomerizing): BKK79_09235, BKK79_31195.
Step 2: D-Glucosamine 6-phosphate => alpha-D-Glucosamine 1-phosphate. alpha-D-Glucosamine 1-phosphate <=> D-Glucosamine 6-phosphate (R02060, EC 5.4.2.10). Catalysed by phosphoglucosamine mutase: BKK79_17895.
Step 3: alpha-D-Glucosamine 1-phosphate => N-Acetyl-alpha-D-glucosamine 1-phosphate. Acetyl-CoA + alpha-D-Glucosamine 1-phosphate <=> CoA + N-Acetyl-alpha-D-glucosamine 1-phosphate (R05332, EC 2.3.1.157). Catalysed by bifunctional UDP-N-acetylglucosamine pyrophosphorylase / glucosamine-1-phosphate N-acetyltransferase: BKK79_09240.
Step 4: N-Acetyl-alpha-D-glucosamine 1-phosphate => UDP-N-acetyl-alpha-D-glucosamine. UTP + N-Acetyl-alpha-D-glucosamine 1-phosphate <=> Diphosphate + UDP-N-acetyl-alpha-D-glucosamine (R00416, EC 2.7.7.23). Catalysed by bifunctional UDP-N-acetylglucosamine pyrophosphorylase / glucosamine-1-phosphate N-acetyltransferase: BKK79_09240.
Step 5: UDP-N-acetyl-alpha-D-glucosamine => UDP-N-acetyl-3-(1-carboxyvinyl)-D-glucosamine. Phosphoenolpyruvate + UDP-N-acetyl-alpha-D-glucosamine <=> UDP-N-acetyl-3-(1-carboxyvinyl)-D-glucosamine + Orthophosphate (R00660, EC 2.5.1.7). Catalysed by UDP-N-acetylglucosamine 1-carboxyvinyltransferase: BKK79_03955, BKK79_12680.
Step 6: UDP-N-acetyl-3-(1-carboxyvinyl)-D-glucosamine => UDP-N-acetylmuramate. UDP-N-acetylmuramate + NAD+ <=> UDP-N-acetyl-3-(1-carboxyvinyl)-D-glucosamine + NADH + H+ (R03191, EC 1.3.1.98). Catalysed by UDP-N-acetylmuramate dehydrogenase: BKK79_14340. Alternatively: UDP-N-acetylmuramate + NADP+ <=> UDP-N-acetyl-3-(1-carboxyvinyl)-D-glucosamine + NADPH + H+ (R03192, EC 1.3.1.98). Catalysed by UDP-N-acetylmuramate dehydrogenase: BKK79_14340.

## Reaction sequence 2
Step 1: Sedoheptulose 7-phosphate <=> D-glycero-beta-D-manno-Heptose 7-phosphate (R05645, EC 5.3.1.28). Catalysed by D-sedoheptulose 7-phosphate isomerase: BKK79_11905, BKK79_15320.
Step 2: D-glycero-beta-D-manno-Heptose 7-phosphate => D-glycero-beta-D-manno-Heptose 1,7-bisphosphate. ATP + D-glycero-beta-D-manno-Heptose 7-phosphate <=> ADP + D-glycero-beta-D-manno-Heptose 1,7-bisphosphate (R05646, EC 2.7.1.167). Catalysed by D-glycero-beta-D-manno-heptose-7-phosphate kinase: BKK79_05750.
Step 3: D-glycero-beta-D-manno-Heptose 1,7-bisphosphate => D-glycero-beta-D-manno-Heptose 1-phosphate. D-glycero-beta-D-manno-Heptose 1,7-bisphosphate + H2O <=> D-glycero-beta-D-manno-Heptose 1-phosphate + Orthophosphate (R05647, EC 3.1.3.82). Catalysed by D-glycero-D-manno-heptose 1,7-bisphosphate phosphatase: BKK79_07955, BKK79_15330.
Step 4: D-glycero-beta-D-manno-Heptose 1-phosphate => ADP-D-glycero-beta-D-manno-heptose. ATP + D-glycero-beta-D-manno-Heptose 1-phosphate <=> Diphosphate + ADP-D-glycero-beta-D-manno-heptose (R05644, EC 2.7.7.70). Catalysed by D-glycero-beta-D-manno-heptose 1-phosphate adenylyltransferase: BKK79_09865.
Step 5: ADP-D-glycero-beta-D-manno-heptose <=> ADP-L-glycero-beta-D-manno-heptose (R05176, EC 5.1.3.20). Catalysed by ADP-L-glycero-D-manno-heptose 6-epimerase: BKK79_05745.

## Reaction sequence 3
Step 1: D-Glucose 1-phosphate => dTDP-glucose. dTTP + D-Glucose 1-phosphate <=> Diphosphate + dTDP-glucose (R02328, EC 2.7.7.24). Catalysed by glucose-1-phosphate thymidylyltransferase: BKK79_15290.
Step 2: dTDP-glucose => dTDP-4-oxo-6-deoxy-D-glucose. dTDP-glucose <=> dTDP-4-oxo-6-deoxy-D-glucose + H2O (R06513, EC 4.2.1.46). Catalysed by dTDP-glucose 4,6-dehydratase: BKK79_15280.
Step 3: dTDP-4-oxo-6-deoxy-D-glucose <=> dTDP-4-dehydro-beta-L-rhamnose (R06514, EC 5.1.3.13). Catalysed by dTDP-4-dehydrorhamnose 3,5-epimerase: BKK79_15295, BKK79_22780.
Step 4: dTDP-4-dehydro-beta-L-rhamnose => dTDP-L-rhamnose. dTDP-L-rhamnose + NADP+ <=> dTDP-4-dehydro-beta-L-rhamnose + NADPH + H+ (R02777, EC 1.1.1.133). Catalysed by dTDP-4-dehydrorhamnose reductase: BKK79_15285.

## Reaction sequence 4
Step 1: Sedoheptulose 7-phosphate <=> D-glycero-alpha-D-manno-Heptose 7-phosphate (R09769, EC 5.3.1.28). Catalysed by D-sedoheptulose 7-phosphate isomerase: BKK79_11905, BKK79_15320.
Step 2: D-glycero-alpha-D-manno-Heptose 7-phosphate => D-glycero-alpha-D-manno-Heptose 1,7-bisphosphate. D-glycero-alpha-D-manno-Heptose 7-phosphate + ATP <=> D-glycero-alpha-D-manno-Heptose 1,7-bisphosphate + ADP (R09770, EC 2.7.1.168). Catalysed by D-glycero-alpha-D-manno-heptose-7-phosphate kinase: BKK79_15315.
Step 3: D-glycero-alpha-D-manno-Heptose 1,7-bisphosphate => D-glycero-alpha-D-manno-Heptose 1-phosphate. D-glycero-alpha-D-manno-Heptose 1,7-bisphosphate + H2O <=> D-glycero-alpha-D-manno-Heptose 1-phosphate + Orthophosphate (R09771, EC 3.1.3.83). Catalysed by D-glycero-D-manno-heptose 1,7-bisphosphate phosphatase: BKK79_07955, BKK79_15330.
Step 4: D-glycero-alpha-D-manno-Heptose 1-phosphate => GDP-D-glycero-alpha-D-manno-heptose. D-glycero-alpha-D-manno-Heptose 1-phosphate + GTP <=> GDP-D-glycero-alpha-D-manno-heptose + Diphosphate (R09772, EC 2.7.7.71). Catalysed by D-glycero-alpha-D-manno-heptose 1-phosphate guanylyltransferase: BKK79_15325.

## Reaction sequence 5
Step 1: 1,6-Anhydro-N-acetyl-beta-muramate => N-Acetylmuramic acid 6-phosphate. ATP + 1,6-Anhydro-N-acetyl-beta-muramate + H2O <=> ADP + N-Acetylmuramic acid 6-phosphate (R12755, EC 2.7.1.170). Catalysed by anhydro-N-acetylmuramic acid kinase: BKK79_08100.
Step 2: N-Acetylmuramic acid 6-phosphate => N-Acetylmuramate. N-Acetylmuramic acid 6-phosphate + H2O <=> N-Acetylmuramate + Orthophosphate (R11785, EC 3.1.3.105). Catalysed by N-acetyl-D-muramate 6-phosphate phosphatase: BKK79_05835.
Step 3: N-Acetylmuramate => N-Acetylmuramic acid alpha-1-phosphate. N-Acetylmuramate + ATP <=> N-Acetylmuramic acid alpha-1-phosphate + ADP (R11024, EC 2.7.1.221). Catalysed by N-acetylmuramate 1-kinase: BKK79_08000.
Step 4: N-Acetylmuramic acid alpha-1-phosphate => UDP-N-acetylmuramate. N-Acetylmuramic acid alpha-1-phosphate + UTP <=> UDP-N-acetylmuramate + Diphosphate (R11025, EC 2.7.7.99). Catalysed by N-acetyl-alpha-D-muramate 1-phosphate uridylyltransferase: BKK79_08015.

## Reaction sequence 6
Step 1: alpha-D-Glucose => alpha-D-Glucose 6-phosphate. ATP + alpha-D-Glucose <=> ADP + alpha-D-Glucose 6-phosphate (R01786, EC 2.7.1.2). Catalysed by glucokinase: BKK79_25220.
Step 2: alpha-D-Glucose 6-phosphate => D-Glucose 1-phosphate. D-Glucose 1-phosphate <=> alpha-D-Glucose 6-phosphate (R00959, EC 5.4.2.2). Catalysed by phosphomannomutase / phosphoglucomutase: BKK79_06730, BKK79_15435.
Step 3: D-Glucose 1-phosphate => UDP-glucose. UTP + D-Glucose 1-phosphate <=> Diphosphate + UDP-glucose (R00289, EC 2.7.7.9). Catalysed by UTP--glucose-1-phosphate uridylyltransferase: BKK79_16545.

## Reaction sequence 7
Step 1: D-Fructose 6-phosphate <=> D-Mannose 6-phosphate. D-Mannose 6-phosphate <=> D-Fructose 6-phosphate (R00772, EC 5.3.1.8). Catalysed by mannose-1-phosphate guanylyltransferase / mannose-6-phosphate isomerase: BKK79_06490, BKK79_25395.
Step 2: D-Mannose 6-phosphate <=> D-Mannose 1-phosphate (R01818, EC 5.4.2.8). Catalysed by phosphomannomutase / phosphoglucomutase: BKK79_06730, BKK79_15435.
Step 3: D-Mannose 1-phosphate => GDP-mannose. GTP + D-Mannose 1-phosphate <=> Diphosphate + GDP-mannose (R00885, EC 2.7.7.13). Catalysed by mannose-1-phosphate guanylyltransferase / mannose-6-phosphate isomerase: BKK79_06490, BKK79_25395.

## Reaction sequence 8
Step 1: GDP-mannose => GDP-4-dehydro-6-deoxy-D-mannose. GDP-mannose <=> GDP-4-dehydro-6-deoxy-D-mannose + H2O (R00888, EC 4.2.1.47). Catalysed by GDPmannose 4,6-dehydratase: BKK79_25475.
Step 2: GDP-4-dehydro-6-deoxy-D-mannose => GDP-L-fucose. GDP-L-fucose + NADP+ <=> GDP-4-dehydro-6-deoxy-D-mannose + NADPH + H+ (R05692, EC 1.1.1.271). Catalysed by GDP-L-fucose synthase: BKK79_25470.

## Reaction sequence 9 (genes listed for only part of it)
Step 1: D-Glucose 1-phosphate => CDP-glucose. CTP + D-Glucose 1-phosphate <=> Diphosphate + CDP-glucose (R00956, EC 2.7.7.33). Catalysed by glucose-1-phosphate cytidylyltransferase: BKK79_22790.
Step 2: CDP-glucose => CDP-4-dehydro-6-deoxy-D-glucose. CDP-glucose <=> CDP-4-dehydro-6-deoxy-D-glucose + H2O (R02426, EC 4.2.1.45). Catalysed by CDP-glucose 4,6-dehydratase: BKK79_22785.
Step 3: CDP-4-dehydro-6-deoxy-D-glucose => CDP-4-dehydro-3,6-dideoxy-D-glucose. CDP-4-dehydro-3,6-dideoxy-D-glucose + NAD+ + H2O <=> CDP-4-dehydro-6-deoxy-D-glucose + NADH + H+ (R03391, EC 1.17.1.1). Catalysed by CDP-4-dehydro-6-deoxyglucose reductase, E3: BKK79_14815, BKK79_23495, BKK79_29615, BKK79_31490. Alternatively: CDP-4-dehydro-3,6-dideoxy-D-glucose + NADP+ + H2O <=> CDP-4-dehydro-6-deoxy-D-glucose + NADPH + H+ (R03392, EC 1.17.1.1). Catalysed by CDP-4-dehydro-6-deoxyglucose reductase, E3: BKK79_14815, BKK79_23495, BKK79_29615, BKK79_31490.
Step 4: CDP-4-dehydro-3,6-dideoxy-D-glucose => CDP-abequose. Reaction R08711. No gene is listed for this step.

## Reaction sequence 10 (genes listed for only part of it)
Step 1: D-Ribulose 5-phosphate => D-Arabinose 5-phosphate. D-Arabinose 5-phosphate <=> D-Ribulose 5-phosphate (R01530, EC 5.3.1.13). Catalysed by arabinose-5-phosphate isomerase: BKK79_08590.
Step 2: D-Arabinose 5-phosphate => 3-Deoxy-D-manno-octulosonate 8-phosphate. 3-Deoxy-D-manno-octulosonate 8-phosphate + Orthophosphate <=> Phosphoenolpyruvate + D-Arabinose 5-phosphate + H2O (R03254, EC 2.5.1.55). Catalysed by 2-dehydro-3-deoxyphosphooctonate aldolase (KDO 8-P synthase): BKK79_04080.
Step 3: 3-Deoxy-D-manno-octulosonate 8-phosphate => 3-Deoxy-D-manno-octulosonate. Reaction R03350. No gene is listed for this step.
Step 4: 3-Deoxy-D-manno-octulosonate => CMP-3-deoxy-D-manno-octulosonate. CTP + 3-Deoxy-D-manno-octulosonate <=> Diphosphate + CMP-3-deoxy-D-manno-octulosonate (R03351, EC 2.7.7.38). Catalysed by 3-deoxy-manno-octulosonate cytidylyltransferase (CMP-KDO synthetase): BKK79_07290.

## Further reactions
- UDP-N-acetyl-alpha-D-glucosamine => UDP-N-acetyl-2-amino-2-deoxy-D-glucuronate. UDP-N-acetyl-alpha-D-glucosamine + 2 NAD+ + H2O <=> UDP-N-acetyl-2-amino-2-deoxy-D-glucuronate + 2 NADH + 2 H+ (R00421, EC 1.1.1.136). Catalysed by UDP-N-acetyl-D-glucosamine dehydrogenase: BKK79_06665.
- UDP-N-acetyl-2-amino-2-deoxy-D-glucuronate => UDP-2-acetamido-2-deoxy-alpha-D-ribo-hex-3-uluronate. UDP-N-acetyl-2-amino-2-deoxy-D-glucuronate + NAD+ <=> UDP-2-acetamido-2-deoxy-alpha-D-ribo-hex-3-uluronate + NADH + H+ (R10140, EC 1.1.1.335). Catalysed by UDP-N-acetyl-2-amino-2-deoxyglucuronate dehydrogenase: BKK79_06660.
- UDP-glucose => UDP-glucuronate. UDP-glucose + H2O + 2 NAD+ <=> UDP-glucuronate + 2 NADH + 2 H+ (R00286, EC 1.1.1.22). Catalysed by UDPglucose 6-dehydrogenase: BKK79_05755.
- UDP-glucose <=> UDP-alpha-D-galactose (R00291, EC 5.1.3.2). Catalysed by UDP-glucose 4-epimerase: BKK79_26335.
- alpha-D-Glucose 6-phosphate <=> D-Fructose 6-phosphate (R13199, EC 5.3.1.9). Catalysed by glucose-6-phosphate isomerase: BKK79_01200, BKK79_21980.
- N-Acetyl-D-glucosamine => N-Acetyl-alpha-D-glucosamine 1-phosphate. N-Acetyl-D-glucosamine + ATP <=> N-Acetyl-alpha-D-glucosamine 1-phosphate + ADP (R08968, EC 2.7.1.162, 2.7.1.-). Catalysed by N-acetylmuramate 1-kinase: BKK79_08000.
- D-Fructose => D-Fructose 6-phosphate. ATP + D-Fructose <=> ADP + D-Fructose 6-phosphate (R00760, EC 2.7.1.4). Catalysed by fructokinase: BKK79_21975.

Name of this pathway: Biosynthesis of nucleotide sugars - Cupriavidus sp. USMAA2-4
KEGG pathway cuu01250
Class: Pathway map

## Modules complete in this genome
- ADP-LDmanHep biosynthesis, sedoheptulose-7P => ADP-LDmanHep (M00064)
- UDP-Glc biosynthesis, Glc => UDP-Glc (M00549)
- dTDP-L-Rha biosynthesis, Glc-1P => dTDP-L-Rha (M00793)
- UDP-GlcNAc biosynthesis, prokaryotes, Fru-6P => UDP-GlcNAc (M00909)
- UDP-MurNAc biosynthesis, Fru-6P => UDP-MurNAc (M00995)
- GDP-L-Fuc biosynthesis, GDP-Man => GDP-L-Fuc (M01016)
- GDP-DDmanHep biosynthesis, sedoheptulose-7P => GDP-DDmanHep (M01028)
- UDP-MurNAc biosynthesis, anhMurNAc => UDP-MurNAc (M00996)
- GDP-Man biosynthesis, Fru-6P => GDP-Man (M01000)
